Gut microbiome atlas model msp_0331: Cyanoamino acid metabolism
Organism: Oscillibacter sp. KLE 1728 & KLE 1745 & sp. PEA192 / Oscillospiraceae VE202-24 (metagenomic species pangenome msp_0331)
5 reactions.
The model file names no subsystems; reactions are grouped by the subsystem or pathway that their identifiers have in BiGG, VMH, KEGG or MetaCyc, so a group may be only a fragment of its pathway.

1. gamma-Amino-gamma-cyanobutanoate aminohydrolase, EC 3.5.5.1
   NH3 + L-Glutamate → 2 H2O + H+ + 4-Amino-4-cyanobutanoic acid  (cytosol)

2. amygdalin beta-glucosidase, EC 3.2.1.117
   H2O + (R)-Amygdalin → D-Glucose + (R)-Prunasin  (cytosol)

3. (R)-Prunasin beta-D-glucohydrolase, EC 3.2.1.118
   H2O + (R)-Prunasin → D-Glucose + Mandelonitrile  (cytosol)

4. alpha-Aminopropiononitrile aminohydrolase, EC 3.5.5.1
   NH3 + Alanine → 2 H2O + H+ + alpha-Aminopropiononitrile  (cytosol)

5. nitrilase, EC 3.5.5.1
   NH3 + L-Alanine → 2 H2O + H+ + alpha-Aminopropiononitrile  (cytosol)